Beta oxidation of unsaturated fatty acids (n-9) (peroxisomal) in Homo sapiens
Subsystem of blankName (saracardoso/Metabolic_Models), a genome-scale metabolic model of Homo sapiens. It holds 38 reactions and 9 genes.

- hexacosenoyl-CoA + O2 → H2O2 + trans,cis-2,17-hexacosadienoyl-CoA in the peroxisome. MAR03326 (EC 1.3.3.6), encoded by ACOX3 or ACOX1.
- H2O + trans,cis-2,17-hexacosadienoyl-CoA → 3(S)-hydroxy-hexacosenoyl-CoA in the peroxisome. MAR03327 (EC 4.2.1.17), encoded by HADHA and EHHADH and ECI1 and ECI2.
- 3(S)-hydroxy-hexacosenoyl-CoA + NAD+ → 3-oxo-hexacosenoyl-CoA + H+ + NADH in the peroxisome. MAR03328 (EC 1.1.1.35, 1.1.1.211), encoded by ACAA1 and EHHADH and HSD17B4.
- 3-oxo-hexacosenoyl-CoA + CoA → (15Z)-tetracosenoyl-CoA + acetyl-CoA in the peroxisome. MAR03329 (EC 2.3.1.16), encoded by ACAA1 and MYO5B.
- (15Z)-tetracosenoyl-CoA + O2 → H2O2 + trans,cis-2,15-tetracosadienoyl-CoA in the peroxisome. MAR03330 (EC 1.3.3.6), encoded by ACOX3 or ACOX1.
- H2O + trans,cis-2,15-tetracosadienoyl-CoA → 3(S)-hydroxy-cis-15-tetracosaenoyl-CoA in the peroxisome. MAR03331 (EC 4.2.1.17), encoded by HADHA and EHHADH and ECI1 and ECI2.
- 3(S)-hydroxy-cis-15-tetracosaenoyl-CoA + NAD+ → 3-oxo-cis-15-tetracosaenoyl-CoA + H+ + NADH in the peroxisome. MAR03332 (EC 1.1.1.35, 1.1.1.211), encoded by ACAA1 and EHHADH and HSD17B4.
- 3-oxo-cis-15-tetracosaenoyl-CoA + CoA → (13Z)-docosenoyl-CoA + acetyl-CoA in the peroxisome. MAR03333 (EC 2.3.1.16), encoded by ACAA1 and MYO5B.
- (13Z)-docosenoyl-CoA + O2 → H2O2 + trans,cis-2,13-docosadienoyl-CoA in the peroxisome. MAR03334 (EC 1.3.3.6), encoded by ACOX3 or ACOX1.
- H2O + trans,cis-2,13-docosadienoyl-CoA → 3(S)-hydroxy-13-cis-docosenoyl-CoA in the peroxisome. MAR03335 (EC 4.2.1.17), encoded by HADHA and EHHADH and ECI1 and ECI2.
- 3(S)-hydroxy-13-cis-docosenoyl-CoA + NAD+ → 3-oxo-13cis-docosenoyl-CoA + H+ + NADH in the peroxisome. MAR03336 (EC 1.1.1.35, 1.1.1.211), encoded by ACAA1 and EHHADH and HSD17B4.
- 3-oxo-13cis-docosenoyl-CoA + CoA → (11Z)-eicosenoyl-CoA + acetyl-CoA in the peroxisome. MAR03337 (EC 2.3.1.16), encoded by ACAA1 and MYO5B.
- (11Z)-eicosenoyl-CoA + O2 → H2O2 + trans,cis-2,11-eicosadienoyl-CoA in the peroxisome. MAR03338 (EC 1.3.3.6), encoded by ACOX3 or ACOX1.
- H2O + trans,cis-2,11-eicosadienoyl-CoA → 3(S)-hydroxy-11-cis-eicosenoyl-CoA in the peroxisome. MAR03339 (EC 4.2.1.17), encoded by HADHA and EHHADH and ECI1 and ECI2.
- 3(S)-hydroxy-11-cis-eicosenoyl-CoA + NAD+ → 3-oxo-11-cis-eicosenoyl-CoA + H+ + NADH in the peroxisome. MAR03340 (EC 1.1.1.35, 1.1.1.211), encoded by ACAA1 and EHHADH and HSD17B4.
- 3-oxo-11-cis-eicosenoyl-CoA + CoA → acetyl-CoA + oleoyl-CoA in the peroxisome. MAR03341 (EC 2.3.1.16), encoded by ACAA1 and MYO5B.
- O2 + oleoyl-CoA → H2O2 + trans,cis-octadeca-2,9-dienoyl-CoA in the peroxisome. MAR03342 (EC 1.3.3.6), encoded by ACOX3 or ACOX1.
- H2O + trans,cis-octadeca-2,9-dienoyl-CoA → (S)-3-hydroxyoleyleoyl-CoA in the peroxisome. MAR03343 (EC 4.2.1.17), encoded by HADHA and EHHADH and ECI1 and ECI2.
- (S)-3-hydroxyoleyleoyl-CoA + NAD+ → 3-oxooleoyl-CoA + H+ + NADH in the peroxisome. MAR03344 (EC 1.1.1.35, 1.1.1.211), encoded by ACAA1 and EHHADH and HSD17B4.
- 3-oxooleoyl-CoA + CoA → 7-hexadecenoyl-CoA + acetyl-CoA in the peroxisome. MAR03345 (EC 2.3.1.16), encoded by ACAA1 and MYO5B.
- 7-hexadecenoyl-CoA + O2 → H2O2 + trans,cis-hexadeca-2,7-dienoyl-CoA in the peroxisome. MAR03346 (EC 1.3.3.6), encoded by ACOX3 or ACOX1. PMID 1047780, 8973539, 11135616.
- H2O + trans,cis-hexadeca-2,7-dienoyl-CoA → (S)-3-hydroxy-7-hexadecenoyl-CoA in the peroxisome. MAR03347 (EC 4.2.1.17), encoded by HADHA and EHHADH and ECI1 and ECI2. PMID 9920399, 10407780, 9568246, 7923814.
- (S)-3-hydroxy-7-hexadecenoyl-CoA + NAD+ → 3-oxo-7-hexadecenoyl-CoA + H+ + NADH in the peroxisome. MAR03348 (EC 1.1.1.35, 1.1.1.211), encoded by ACAA1 and EHHADH and HSD17B4. PMID 7923814, 8319713, 11427448, 9920399.
- 3-oxo-7-hexadecenoyl-CoA + CoA → 5-tetradecenoyl-CoA + acetyl-CoA in the peroxisome. MAR03349 (EC 2.3.1.16), encoded by ACAA1 and MYO5B. PMID 7923814, 9920399, 9568246.
- 5-tetradecenoyl-CoA + O2 → H2O2 + trans,cis-myristo-2,5-dienoyl-CoA in the peroxisome. MAR03350 (EC 1.3.3.6), encoded by ACOX3 or ACOX1. PMID 1047780, 8973539, 11135616.
- H2O + trans,cis-myristo-2,5-dienoyl-CoA → cis-(3S)-hydroxytetradec-5-enoyl-CoA in the peroxisome. MAR03351 (EC 4.2.1.17), encoded by HADHA and EHHADH and ECI1 and ECI2. PMID 9568246, 7923814, 9920399, 10407780.
- cis-(3S)-hydroxytetradec-5-enoyl-CoA + NAD+ → 3-oxomyrist-5-enoyl-CoA + H+ + NADH in the peroxisome. MAR03352 (EC 1.1.1.35, 1.1.1.211), encoded by ACAA1 and EHHADH and HSD17B4. PMID 8319713, 11427448, 9920399, 7923814.
- 3-oxomyrist-5-enoyl-CoA + CoA → (3Z)-dodecenoyl-CoA + acetyl-CoA in the peroxisome. MAR03353 (EC 2.3.1.16), encoded by ACAA1 and MYO5B. PMID 9920399, 9568246, 7923814.
- (2E)-dodecenoyl-CoA ⇌ (3Z)-dodecenoyl-CoA in the peroxisome. MAR03355 (EC 5.3.3.8), encoded by HADHA and EHHADH and ECI1 and ECI2. PMID 8486162. Rhea 23719, 23716; KEGG R04100; MetaNetX MNXR97183.
- O2 + palmitoleoyl-CoA → H2O2 + trans,cis-hexadeca-2,9-dienoyl-CoA in the peroxisome. MAR03364 (EC 1.3.3.6), encoded by ACOX3 or ACOX1. PMID 1047780, 8973539, 11135616. Closed in the default model.
- H2O + trans,cis-hexadeca-2,9-dienoyl-CoA → (S)-3-hydroxypalmitoleoyl-CoA in the peroxisome. MAR03365 (EC 4.2.1.17), encoded by HADHA and EHHADH and ECI1 and ECI2. PMID 9920399, 10407780, 9568246, 7923814.
- (S)-3-hydroxypalmitoleoyl-CoA + NAD+ → 3-oxopalmitoleoyl-CoA + H+ + NADH in the peroxisome. MAR03367 (EC 1.1.1.35, 1.1.1.211), encoded by ACAA1 and EHHADH and HSD17B4. PMID 7923814, 8319713, 11427448, 9920399.
- 3-oxopalmitoleoyl-CoA + CoA → (7Z)-tetradecenoyl-CoA + acetyl-CoA in the peroxisome. MAR03368 (EC 2.3.1.16), encoded by ACAA1 and MYO5B. PMID 7923814, 9920399, 9568246.
- (7Z)-tetradecenoyl-CoA + O2 → H2O2 + trans,cis-myristo-2,7-dienoyl-CoA in the peroxisome. MAR03369 (EC 1.3.3.6), encoded by ACOX3 or ACOX1. PMID 1047780, 8973539, 11135616.
- H2O + trans,cis-myristo-2,7-dienoyl-CoA → cis-(3S)-hydroxytetradec-7-enoyl-CoA in the peroxisome. MAR03370 (EC 4.2.1.17), encoded by HADHA and EHHADH and ECI1 and ECI2. PMID 9568246, 7923814, 9920399, 10407780.
- cis-(3S)-hydroxytetradec-7-enoyl-CoA + NAD+ → 3-oxomyrist-7-enoyl-CoA + H+ + NADH in the peroxisome. MAR03372 (EC 1.1.1.35, 1.1.1.211), encoded by ACAA1 and EHHADH and HSD17B4. PMID 8319713, 11427448, 9920399, 7923814.
- 3-oxomyrist-7-enoyl-CoA + CoA → (5Z)-dodecenoyl-CoA + acetyl-CoA in the peroxisome. MAR03373 (EC 2.3.1.16), encoded by ACAA1 and MYO5B. PMID 9920399, 9568246, 7923814.
- (2E)-dodecenoyl-CoA ⇌ (5Z)-dodecenoyl-CoA in the peroxisome. MAR03375 (EC 5.3.3.8), encoded by HADHA and EHHADH and ECI1 and ECI2.